Listeria_monocytogenes_J0161_FSL_R2_499 (opencobra/cobratoolbox): Vitamin B2 metabolism
Organism: Listeria monocytogenes J0161
7 reactions and 11 genes.

reaction | equation | compartment | EC | gene rule | PMID
FERO: Ferroxidase | 4 Fe2+ + 4 proton + O2 → 4 Fe3+ + 2 Water | cytosol | 1.16.3.1 | 393130.11.peg.994 | -
GTPDPK: GTP diphosphokinase | ATP + GTP → AMP + Guanosine 3-diphosphate 5-triphosphate + proton | cytosol | 2.7.6.5 | 393130.11.peg.1570 or (393130.11.peg.1018 or 393130.11.peg.861 or 393130.11.peg.851) | -
NTD5_a: 5-Nucleotidase (dTMP) | Water + NMN → hydrogenphosphate + N-Ribosylnicotinamide | cytosol | 3.1.3.35, 3.1.3.5, 3.1.3.89 | 393130.11.peg.143 | -
RBFK: Riboflavin Kinase | ATP + Riboflavin → ADP + FMN + proton | cytosol | 2.7.1.26 | (393130.11.peg.1374 or 393130.11.peg.776) and (393130.11.peg.1374 or 393130.11.peg.776) | -
FMNAT: FMN Adenylyltransferase | ATP + FMN + proton → Flavin adenine dinucleotide oxidized + Diphosphate | cytosol | 2.7.7.2 | (393130.11.peg.1374 or 393130.11.peg.776) and (393130.11.peg.1374 or 393130.11.peg.776) | -
FMNRx: FMN reductase | FMN + proton + Nicotinamide adenine dinucleotide - reduced → Reduced FMN + Nicotinamide adenine dinucleotide | cytosol | 1.5.1.-, 1.5.1.36, 1.5.1.39 | 393130.11.peg.2411 | -
FMNRx2: FMN reductase | FMN + proton + Nicotinamide adenine dinucleotide phosphate - reduced → Reduced FMN + Nicotinamide adenine dinucleotide phosphate | cytosol | 1.5.1.-, 1.5.1.38, 1.5.1.39 | 393130.11.peg.2411 or (393130.11.peg.988 or 393130.11.peg.2164) | -

Genes: 393130.11.peg.994, 393130.11.peg.1374, 393130.11.peg.776, 393130.11.peg.2411, 393130.11.peg.988, 393130.11.peg.2164, 393130.11.peg.1570, 393130.11.peg.1018, 393130.11.peg.861, 393130.11.peg.851, 393130.11.peg.143